Organism: Mus musculus
Category: Metabolic

Summary:
A triglyceride (TG, triacylglycerol, TAG, or triacylglyceride) is an ester derived from glycerol and three fatty acids. Triglycerides are the main constituents of body fat in humans and other animals, as well as vegetable fat. They are also present in the blood to enable the bidirectional transference of adipose fat and blood glucose from the liver, and are a major component of human skin oils (Wikipedia). De novo biosynthesis of triglycerides is also known as the phosphatidic acid pathway, and it is mainly associated with the liver and adipose tissue. All membrane-localized enzymes are coloured dark green in the image. First, dihydroxyacetone phosphate (or glycerone phosphate) from glycolysis is used by the cytosolic enzyme glycerol-3-phosphate dehydrogenase [NAD(+)] to synthesize sn-glycerol 3-phosphate. Second, the mitochondrial outer membrane enzyme glycerol-3-phosphate acyltransferase esterifies an acyl-group to the sn-1 position of sn-glycerol 3-phosphate to form 1-acyl-sn-glycerol 3-phosphate (lysophosphatidic acid or LPA). The next three steps are localized to the endoplasmic reticulum membrane. The enzyme 1-acyl-sn-glycerol-3-phosphate acyltransferase converts LPA into phosphatidic acid (1,2-diacyl-sn-glycerol 3-phosphate) by esterifying an acyl-group to the sn-2 position of the glycerol backbone. Next, magnesium-dependent phosphatidate phosphatase catalyzes the conversion of phosphatidic acid into diacylglycerol. Last, the enzyme diacylglycerol O-acyltransferase synthesizes triacylglycerol from diacylglycerol and a fatty acyl-CoA.

Reactions and transport:
1. NADH + Dihydroxyacetone phosphate + Hydrogen Ion => NAD + Glycerol 3-phosphate; catalysed by Glycerol-3-phosphate dehydrogenase [NAD(+)], cytoplasmic (Gpd1)
2. Palmityl-CoA + Glycerol 3-phosphate => Coenzyme A + LPA(16:0/0:0); catalysed by Glycerol-3-phosphate acyltransferase 1, mitochondrial (Gpam)
3. Transport: LPA(16:0/0:0) [Mitochondrial Outer Membrane] => LPA(16:0/0:0) [Endoplasmic Reticulum Membrane]
4. Palmityl-CoA + LPA(16:0/0:0) => Coenzyme A + PA(16:0/16:0); catalysed by 1-acyl-sn-glycerol-3-phosphate acyltransferase beta (Agpat2)
5. Water + PA(16:0/16:0) => DG(16:0/16:0/0:0) + Phosphate; catalysed by Phosphatidate phosphatase LPIN1 (Lpin1)
6. Docosadienoyl-CoA + DG(16:0/16:0/0:0) => TG(16:0/16:0/22:2(13Z,16Z)) + Coenzyme A; catalysed by Diacylglycerol O-acyltransferase 1 (Dgat1)

Linked pathways:
Glycolysis via Dihydroxyacetone phosphate

Proteins:
Diacylglycerol O-acyltransferase 1 (Dgat1, Q9Z2A7); Glycerol-3-phosphate acyltransferase 1, mitochondrial (Gpam, Q61586); Phosphatidate phosphatase LPIN1 (Lpin1, Q91ZP3); 1-acyl-sn-glycerol-3-phosphate acyltransferase beta (Agpat2, Q8K3K7); Glycerol-3-phosphate dehydrogenase [NAD(+)], cytoplasmic (Gpd1, P13707)

Metabolites:
Coenzyme A; DG(16:0/16:0/0:0); Dihydroxyacetone phosphate; Docosadienoyl-CoA; Glycerol 3-phosphate; Hydrogen Ion; LPA(16:0/0:0); NAD; NADH; PA(16:0/16:0); Palmityl-CoA; Phosphate; TG(16:0/16:0/22:2(13Z,16Z)); Water

Pathway: De Novo Triacylglycerol Biosynthesis TG(16:0/16:0/22:2(13Z,16Z)) (SMP0065141, PW066151)